SRR9220605.asm1 (Gibbons-Lab/2021_microbiome_course_data): Xenobiotic tolerance
Organism: an organism or community that the file does not name
11 reactions and 6 genes.
The model file names no subsystems; reactions are grouped by the subsystem or pathway that their identifiers have in BiGG, VMH, KEGG or MetaCyc, so a group may be only a fragment of its pathway.

reaction | equation | compartment | EC | gene rule | PMID
TNT nitroreductase 4 Hydroxylamino 2 6 dinitrotoluene | H+ + 2 NADPH + 2 4 6 Trinitrotoluene => 4 Hydroxylamino 2 6 dinitrotoluene + H2O + 2 NADP+ | cytosol | - | k141_153_14 or k141_303_25 | -
2 4 6 dinitrotoluene meisenheimer dihydrideTNT derived hydroxylamines condensation | 4 Hydroxylamino 2 6 dinitrotoluene + 2 4 6 trinitrotoluene Meisenheimer dihydride complex => N N bis 3 5 dinitrotolyl amine + H2O + Nitrite | cytosol | - | none (spontaneous) | -
N N bis 3 5 dinitrotolyl  amine extrusion pump | N N bis 3 5 dinitrotolyl amine [cytosol] + H+ [periplasm] => N N bis 3 5 dinitrotolyl amine [extracellular space] + H+ [cytosol] | several | - | k141_330_25 and k141_330_26 and k141_371_36 | -
TNT nitroreductase 4 Hydroxylamino 2 6 dinitrotoluene | H+ + 2 NADH + 2 4 6 Trinitrotoluene => 4 Hydroxylamino 2 6 dinitrotoluene + H2O + 2 NAD+ | cytosol | - | k141_303_25 or k141_324_184 | -
TNT nitroreductase 2 Hydroxylamino 4 6 dinitrotoluene | H+ + 2 NADPH + 2 4 6 Trinitrotoluene => 2 Hydroxylamino 4 6 dinitrotoluene + H2O + 2 NADP+ | cytosol | - | k141_303_25 | -
2 4 6 dinitrotoluene meisenheimer dihydrideTNT derived hydroxylamines condensation | 2 Hydroxylamino 4 6 dinitrotoluene + 2 4 6 trinitrotoluene Meisenheimer dihydride complex => N 2 methyl 3 5 dinitrophenyl 4 methyl 3 5 dinitroaniline + H2O + Nitrite | cytosol | - | none (spontaneous) | -
N  2 methyl 3 5 dinitrophenyl  4 methyl 3 5 dinitroaniline extrusion pump | N 2 methyl 3 5 dinitrophenyl 4 methyl 3 5 dinitroaniline [cytosol] + H+ [periplasm] => N 2 methyl 3 5 dinitrophenyl 4 methyl 3 5 dinitroaniline [extracellular space] + H+ [cytosol] | several | - | k141_330_25 and k141_330_26 and k141_371_36 | -
TNT nitroreductase 2 Hydroxylamino 4 6 dinitrotoluene | H+ + 2 NADH + 2 4 6 Trinitrotoluene => 2 Hydroxylamino 4 6 dinitrotoluene + H2O + 2 NAD+ | cytosol | - | k141_303_25 | -
TNT nitroreductase Meisenheimer monohydride complex forming | H+ + NADPH + 2 2 4 6 Trinitrotoluene => NADP+ + 2 2 4 6 Trinitrotoluene Meisenheimer monohydride complex | cytosol | - | k141_303_25 | -
TNT nitroreductase Meisenheimer dihydride complex forming | H+ + NADPH + 2 2 4 6 Trinitrotoluene Meisenheimer monohydride complex => NADP+ + 2 2 4 6 trinitrotoluene Meisenheimer dihydride complex | cytosol | - | k141_303_25 | -
2 4 6 trinitrotoluene extrusion pump | H+ [periplasm] + 2 4 6 Trinitrotoluene [cytosol] => H+ [cytosol] + 2 4 6 Trinitrotoluene [extracellular space] | several | - | k141_330_25 and k141_330_26 and k141_371_36 | -